Sphingolipid metabolism in Saccharomyces cerevisiae S288C
Subsystem of tarmod (hongzhonglu/AlphaGEM), a genome-scale metabolic model of Saccharomyces cerevisiae S288C. It holds 83 reactions and 11 genes.

- 3-ketosphinganine + H+ + NADPH => NADP(+) + sphinganine in the er. 3-dehydrosphinganine reductase (EC 1.1.1.102), encoded by A0A1D8PCJ0 or Q59RQ2. PMID 18296751, 9804843. model.S(602,36) curated (PR #222)
- lignoceric acid + sphinganine <=> ceramide-1 (C24) + H2O in the er. dihydroceramidase (EC 3.5.1.-), encoded by Q5A0Z2. PMID 10900202, 18296751. model.S(611,297) curated (PR #222)
- ceramide-1 (C24) + H+ + NADPH + oxygen => ceramide-2 (C24) + H2O + NADP(+) in the er. ceramide-1 hydroxylase (24C) (EC 1.-.-.-), encoded by Q5A0J3. PMID 18296751, 9368039.
- ceramide-2 (C24) + H+ + NADPH + oxygen => ceramide-3 (C24) + H2O + NADP(+) in the er. ceramide-3 synthase (24C) (EC 1.-.-.-), encoded by Q5A668. PMID 18296751, 9368039.
- ceramide-3 (C24) + H+ + NADPH + oxygen => ceramide-4 (C24) + H2O + NADP(+) in the er. ceramide-4 synthase (24C) (EC 1.-.-.-), encoded by Q5A668. PMID 18296751, 9368039.
- ceramide-2 (C24) + H2O => lignoceric acid + phytosphingosine in the er. dihydroceramidase (EC 3.5.1.-), encoded by Q5A0Z2. PMID 10900202, 18296751. model.S(611,299) curated (PR #222)
- lignoceric acid + phytosphingosine => ceramide-2 (C24) + H2O in the er. phytoceramidase (EC 3.5.1.-), encoded by Q5A0Z2. PMID 10702247, 18296751. model.S(611,708) curated (PR #222)
- ATP + phytosphingosine => ADP + H+ + phytosphingosine 1-phosphate in the er. sphingolipid long chain base kinase (phytosphingosine) (EC 2.7.1.91), encoded by Q5A3L3. PMID 18296751, 9677363.
- phytosphingosine 1-phosphate => 2-hydroxyhexadecanal + O-phosphoethanolamine in the er. Phytosphingosine phosphate lyase (EC 4.1.2.27), encoded by A0A1D8PJQ9. PMID 18296751, 9334171.
- H2O + phytosphingosine 1-phosphate => phosphate + phytosphingosine in the er. sphingoid base-phosphate phosphatase (phytosphingosine 1-phosphate) (EC 3.1.3.-), encoded by Q5A905. PMID 18296751, 9353337, 9419344.
- ceramide-1 (C24) + H+ + NADPH + oxygen => ceramide-2' (C24) + H2O + NADP(+) in the er. ceramide-1 hydroxylase (24C) (EC 1.-.-.-), encoded by Q5A668. PMID 18296751, 9368039.
- cerotic acid + sphinganine <=> ceramide-1 (C26) + H2O in the er. dihydroceramidase (EC 3.5.1.-), encoded by Q5A0Z2. PMID 10900202, 18296751. model.S(611,298) curated (PR #222)
- ceramide-1 (C26) + H+ + NADPH + oxygen => ceramide-2 (C26) + H2O + NADP(+) in the er. ceramide-1 hydroxylase (26C) (EC 1.-.-.-), encoded by Q5A0J3. PMID 18296751, 9368039.
- ceramide-2 (C26) + H+ + NADPH + oxygen => ceramide-3 (C26) + H2O + NADP(+) in the er. ceramide-3 synthase (26C) (EC 1.-.-.-), encoded by Q5A668. PMID 18296751, 9368039.
- ceramide-3 (C26) + H+ + NADPH + oxygen => ceramide-4 (C26) + H2O + NADP(+) in the er. ceramide-4 synthase (26C) (EC 1.-.-.-), encoded by Q5A668. PMID 18296751, 9368039.
- ceramide-2 (C26) + H2O => cerotic acid + phytosphingosine in the er. dihydroceramidase (EC 3.5.1.-), encoded by Q5A0Z2. PMID 10900202, 18296751. model.S(611,300) curated (PR #222)
- ceramide-1 (C26) + H+ + NADPH + oxygen => ceramide-2' (C26) + H2O + NADP(+) in the er. ceramide-1 hydroxylase (26C) (EC 1.-.-.-), encoded by Q5A668. PMID 18296751, 9368039.
- H+ + NADPH + oxygen + sphinganine => H2O + NADP(+) + phytosphingosine in the er. phytosphingosine synthesis (EC 1.-.-.-), encoded by Q5A0J3. PMID 18296751, 9368039. MetaNetX ID curated (PR #220) | alternative MetaNetX ID MNXR110321 (PR #220)
- ATP + sphinganine => ADP + H+ + sphinganine 1-phosphate in the er. sphingolipid long chain base kinase (sphinganine) (EC 2.7.1.91), encoded by Q5A3L3. PMID 18296751, 9677363.
- sphinganine 1-phosphate => hexadecanal + O-phosphoethanolamine in the er. sphinganine phosphate lyase (EC 4.1.2.27), encoded by A0A1D8PJQ9. PMID 18296751, 9334171.
- H2O + sphinganine 1-phosphate => phosphate + sphinganine in the er. sphingoid base-phosphate phosphatase (sphinganine 1-phosphatase) (EC 3.1.3.-), encoded by Q5A905. PMID 18296751, 9353337, 9419344.
- H2O + mannosylinositol phosphorylceramide A (C24) => ceramide-1 (C24) + mannose-1D-myo-inositol 1-phosphate in the er. IPS phospholipase C (EC 3.1.4.-), encoded by A0A1D8PT33. PMID 11006294, 18296751.
- H2O + mannosylinositol phosphorylceramide A (C26) => ceramide-1 (C26) + mannose-1D-myo-inositol 1-phosphate in the er. IPS phospholipase C (EC 3.1.4.-), encoded by A0A1D8PT33. PMID 11006294, 18296751.
- H2O + mannosylinositol phosphorylceramide B' (C24) => ceramide-2' (C24) + mannose-1D-myo-inositol 1-phosphate in the er. IPS phospholipase C (EC 3.1.4.-), encoded by A0A1D8PT33. PMID 11006294, 18296751.
- H2O + mannosylinositol phosphorylceramide B' (C26) => ceramide-2' (C26) + mannose-1D-myo-inositol 1-phosphate in the er. IPS phospholipase C (EC 3.1.4.-), encoded by A0A1D8PT33. PMID 11006294, 18296751.
- H2O + mannosylinositol phosphorylceramide B (C24) => ceramide-2 (C24) + mannose-1D-myo-inositol 1-phosphate in the er. IPS phospholipase C (EC 3.1.4.-), encoded by A0A1D8PT33. PMID 11006294, 18296751.
- H2O + mannosylinositol phosphorylceramide B (C26) => ceramide-2 (C26) + mannose-1D-myo-inositol 1-phosphate in the er. IPS phospholipase C (EC 3.1.4.-), encoded by A0A1D8PT33. PMID 11006294, 18296751.
- H2O + mannosylinositol phosphorylceramide C (C24) => ceramide-3 (C24) + mannose-1D-myo-inositol 1-phosphate in the er. IPS phospholipase C (EC 3.1.4.-), encoded by A0A1D8PT33. PMID 11006294, 18296751.
- H2O + mannosylinositol phosphorylceramide C (C26) => ceramide-3 (C26) + mannose-1D-myo-inositol 1-phosphate in the er. IPS phospholipase C (EC 3.1.4.-), encoded by A0A1D8PT33. PMID 11006294, 18296751.
- H2O + mannosylinositol phosphorylceramide D (C24) => ceramide-4 (C24) + mannose-1D-myo-inositol 1-phosphate in the er. IPS phospholipase C (EC 3.1.4.-), encoded by A0A1D8PT33. PMID 11006294, 18296751.
- H2O + mannosylinositol phosphorylceramide D (C26) => ceramide-4 (C26) + mannose-1D-myo-inositol 1-phosphate in the er. IPS phospholipase C (EC 3.1.4.-), encoded by A0A1D8PT33. PMID 11006294, 18296751.
- H2O + inositol phosphomannosylinositol phosphoceramide A (C24) => ceramide-1 (C24) + mannose-(1D-myo-inositol 1-phosphate)2 in the er. IPS phospholipase C (EC 3.1.4.-), encoded by A0A1D8PT33. PMID 11006294, 18296751.
- H2O + inositol phosphomannosylinositol phosphoceramide A (C26) => ceramide-1 (C26) + mannose-(1D-myo-inositol 1-phosphate)2 in the er. IPS phospholipase C (EC 3.1.4.-), encoded by A0A1D8PT33. PMID 11006294, 18296751.
- H2O + inositol phosphomannosylinositol phosphoceramide B' (C24) => ceramide-2' (C24) + mannose-(1D-myo-inositol 1-phosphate)2 in the er. IPS phospholipase C (EC 3.1.4.-), encoded by A0A1D8PT33. PMID 11006294, 18296751.
- H2O + inositol phosphomannosylinositol phosphoceramide B' (C26) => ceramide-2' (C26) + mannose-(1D-myo-inositol 1-phosphate)2 in the er. IPS phospholipase C (EC 3.1.4.-), encoded by A0A1D8PT33. PMID 11006294, 18296751.
- H2O + inositol phosphomannosylinositol phosphoceramide B (C24) => ceramide-2 (C24) + mannose-(1D-myo-inositol 1-phosphate)2 in the er. IPS phospholipase C (EC 3.1.4.-), encoded by A0A1D8PT33. PMID 11006294, 18296751.
- H2O + inositol phosphomannosylinositol phosphoceramide B (C26) => ceramide-2 (C26) + mannose-(1D-myo-inositol 1-phosphate)2 in the er. IPS phospholipase C (EC 3.1.4.-), encoded by A0A1D8PT33. PMID 11006294, 18296751.
- H2O + inositol phosphomannosylinositol phosphoceramide C (C24) => ceramide-3 (C24) + mannose-(1D-myo-inositol 1-phosphate)2 in the er. IPS phospholipase C (EC 3.1.4.-), encoded by A0A1D8PT33. PMID 11006294, 18296751.
- H2O + inositol phosphomannosylinositol phosphoceramide C (C26) => ceramide-3 (C26) + mannose-(1D-myo-inositol 1-phosphate)2 in the er. IPS phospholipase C (EC 3.1.4.-), encoded by A0A1D8PT33. PMID 11006294, 18296751.
- H2O + inositol phosphomannosylinositol phosphoceramide D (C24) => ceramide-4 (C24) + mannose-(1D-myo-inositol 1-phosphate)2 in the er. IPS phospholipase C (EC 3.1.4.-), encoded by A0A1D8PT33. PMID 11006294, 18296751.
- H2O + inositol phosphomannosylinositol phosphoceramide D (C26) => ceramide-4 (C26) + mannose-(1D-myo-inositol 1-phosphate)2 in the er. IPS phospholipase C (EC 3.1.4.-), encoded by A0A1D8PT33. PMID 11006294, 18296751.
- H2O + inositol-P-ceramide A (C24) => 1D-myo-inositol 3-phosphate + ceramide-1 (C24) + 2 H+ in the mitochondrion. IPS phospholipase C (EC 3.1.4.-), encoded by A0A1D8PT33. PMID 17880915, 18296751. model.S(606,481) curated (PR #222)
- H2O + inositol-P-ceramide A (C26) => 1D-myo-inositol 3-phosphate + ceramide-1 (C26) + 2 H+ in the mitochondrion. IPS phospholipase C (EC 3.1.4.-), encoded by A0A1D8PT33. PMID 17880915, 18296751. model.S(606,482) curated (PR #222)
- H2O + inositol-P-ceramide B' (C24) => 1D-myo-inositol 3-phosphate + ceramide-2' (C24) + 2 H+ in the mitochondrion. IPS phospholipase C (EC 3.1.4.-), encoded by A0A1D8PT33. PMID 17880915, 18296751. model.S(606,483) curated (PR #222)
- H2O + inositol-P-ceramide B' (C26) => 1D-myo-inositol 3-phosphate + ceramide-2' (C26) + 2 H+ in the mitochondrion. IPS phospholipase C (EC 3.1.4.-), encoded by A0A1D8PT33. PMID 17880915, 18296751. model.S(606,484) curated (PR #222)
- H2O + inositol-P-ceramide B (C24) => 1D-myo-inositol 3-phosphate + ceramide-2 (C24) + 2 H+ in the mitochondrion. IPS phospholipase C (EC 3.1.4.-), encoded by A0A1D8PT33. PMID 17880915, 18296751. model.S(606,485) curated (PR #222)
- H2O + inositol-P-ceramide B (C26) => 1D-myo-inositol 3-phosphate + ceramide-2 (C26) + 2 H+ in the mitochondrion. IPS phospholipase C (EC 3.1.4.-), encoded by A0A1D8PT33. PMID 17880915, 18296751. model.S(606,486) curated (PR #222)
- H2O + inositol-P-ceramide C (C24) => 1D-myo-inositol 3-phosphate + ceramide-3 (C24) + 2 H+ in the mitochondrion. IPS phospholipase C (EC 3.1.4.-), encoded by A0A1D8PT33. PMID 17880915, 18296751. model.S(606,487) curated (PR #222)
- H2O + inositol-P-ceramide C (C26) => 1D-myo-inositol 3-phosphate + ceramide-3 (C26) + 2 H+ in the mitochondrion. IPS phospholipase C (EC 3.1.4.-), encoded by A0A1D8PT33. PMID 17880915, 18296751. model.S(606,488) curated (PR #222)
- H2O + inositol-P-ceramide D (C24) => 1D-myo-inositol 3-phosphate + ceramide-4 (C24) + 2 H+ in the mitochondrion. IPS phospholipase C (EC 3.1.4.-), encoded by A0A1D8PT33. PMID 17880915, 18296751. model.S(606,489) curated (PR #222)
- H2O + inositol-P-ceramide D (C26) => 1D-myo-inositol 3-phosphate + ceramide-4 (C26) + 2 H+ in the mitochondrion. IPS phospholipase C (EC 3.1.4.-), encoded by A0A1D8PT33. PMID 17880915, 18296751. model.S(606,490) curated (PR #222)
- H2O + mannosylinositol phosphorylceramide A (C24) => ceramide-1 (C24) + mannose-1D-myo-inositol 1-phosphate in the mitochondrion. IPS phospholipase C (EC 3.1.4.-), encoded by A0A1D8PT33. PMID 17880915, 18296751.
- H2O + mannosylinositol phosphorylceramide A (C26) => ceramide-1 (C26) + mannose-1D-myo-inositol 1-phosphate in the mitochondrion. IPS phospholipase C (EC 3.1.4.-), encoded by A0A1D8PT33. PMID 17880915, 18296751.
- H2O + mannosylinositol phosphorylceramide B' (C24) => ceramide-2' (C24) + mannose-1D-myo-inositol 1-phosphate in the mitochondrion. IPS phospholipase C (EC 3.1.4.-), encoded by A0A1D8PT33. PMID 17880915, 18296751.
- H2O + mannosylinositol phosphorylceramide B' (C26) => ceramide-2' (C26) + mannose-1D-myo-inositol 1-phosphate in the mitochondrion. IPS phospholipase C (EC 3.1.4.-), encoded by A0A1D8PT33. PMID 17880915, 18296751.
- H2O + mannosylinositol phosphorylceramide B (C24) => ceramide-2 (C24) + mannose-1D-myo-inositol 1-phosphate in the mitochondrion. IPS phospholipase C (EC 3.1.4.-), encoded by A0A1D8PT33. PMID 17880915, 18296751.
- H2O + mannosylinositol phosphorylceramide B (C26) => ceramide-2 (C26) + mannose-1D-myo-inositol 1-phosphate in the mitochondrion. IPS phospholipase C (EC 3.1.4.-), encoded by A0A1D8PT33. PMID 17880915, 18296751.
- H2O + mannosylinositol phosphorylceramide C (C24) => ceramide-3 (C24) + mannose-1D-myo-inositol 1-phosphate in the mitochondrion. IPS phospholipase C (EC 3.1.4.-), encoded by A0A1D8PT33. PMID 17880915, 18296751.
- H2O + mannosylinositol phosphorylceramide C (C26) => ceramide-3 (C26) + mannose-1D-myo-inositol 1-phosphate in the mitochondrion. IPS phospholipase C (EC 3.1.4.-), encoded by A0A1D8PT33. PMID 17880915, 18296751.
- H2O + mannosylinositol phosphorylceramide D (C24) => ceramide-4 (C24) + mannose-1D-myo-inositol 1-phosphate in the mitochondrion. IPS phospholipase C (EC 3.1.4.-), encoded by A0A1D8PT33. PMID 17880915, 18296751.
- H2O + mannosylinositol phosphorylceramide D (C26) => ceramide-4 (C26) + mannose-1D-myo-inositol 1-phosphate in the mitochondrion. IPS phospholipase C (EC 3.1.4.-), encoded by A0A1D8PT33. PMID 17880915, 18296751.
- H2O + inositol phosphomannosylinositol phosphoceramide A (C24) => ceramide-1 (C24) + mannose-(1D-myo-inositol 1-phosphate)2 in the mitochondrion. IPS phospholipase C (EC 3.1.4.-), encoded by A0A1D8PT33. PMID 17880915, 18296751.
- H2O + inositol phosphomannosylinositol phosphoceramide A (C26) => ceramide-1 (C26) + mannose-(1D-myo-inositol 1-phosphate)2 in the mitochondrion. IPS phospholipase C (EC 3.1.4.-), encoded by A0A1D8PT33. PMID 17880915, 18296751.
- H2O + inositol phosphomannosylinositol phosphoceramide B' (C24) => ceramide-2' (C24) + mannose-(1D-myo-inositol 1-phosphate)2 in the mitochondrion. IPS phospholipase C (EC 3.1.4.-), encoded by A0A1D8PT33. PMID 17880915, 18296751.
- H2O + inositol phosphomannosylinositol phosphoceramide B' (C26) => ceramide-2' (C26) + mannose-(1D-myo-inositol 1-phosphate)2 in the mitochondrion. IPS phospholipase C (EC 3.1.4.-), encoded by A0A1D8PT33. PMID 17880915, 18296751.
- H2O + inositol phosphomannosylinositol phosphoceramide B (C24) => ceramide-2 (C24) + mannose-(1D-myo-inositol 1-phosphate)2 in the mitochondrion. IPS phospholipase C (EC 3.1.4.-), encoded by A0A1D8PT33. PMID 17880915, 18296751.
- H2O + inositol phosphomannosylinositol phosphoceramide B (C26) => ceramide-2 (C26) + mannose-(1D-myo-inositol 1-phosphate)2 in the mitochondrion. IPS phospholipase C (EC 3.1.4.-), encoded by A0A1D8PT33. PMID 17880915, 18296751.
- H2O + inositol phosphomannosylinositol phosphoceramide C (C24) => ceramide-3 (C24) + mannose-(1D-myo-inositol 1-phosphate)2 in the mitochondrion. IPS phospholipase C (EC 3.1.4.-), encoded by A0A1D8PT33. PMID 17880915, 18296751.
- H2O + inositol phosphomannosylinositol phosphoceramide C (C26) => ceramide-3 (C26) + mannose-(1D-myo-inositol 1-phosphate)2 in the mitochondrion. IPS phospholipase C (EC 3.1.4.-), encoded by A0A1D8PT33. PMID 17880915, 18296751.
- H2O + inositol phosphomannosylinositol phosphoceramide D (C24) => ceramide-4 (C24) + mannose-(1D-myo-inositol 1-phosphate)2 in the mitochondrion. IPS phospholipase C (EC 3.1.4.-), encoded by A0A1D8PT33. PMID 17880915, 18296751.
- H2O + inositol phosphomannosylinositol phosphoceramide D (C26) => ceramide-4 (C26) + mannose-(1D-myo-inositol 1-phosphate)2 in the mitochondrion. IPS phospholipase C (EC 3.1.4.-), encoded by A0A1D8PT33. PMID 17880915, 18296751.
- H2O + inositol-P-ceramide A (C24) => 1D-myo-inositol 1-phosphate + ceramide-1 (C24) + 2 H+ in the er. IPS phospholipase C (EC 3.1.4.-), encoded by A0A1D8PT33. PMID 11006294, 18296751. model.S(602,511) curated (PR #222)
- H2O + inositol-P-ceramide A (C26) => 1D-myo-inositol 1-phosphate + ceramide-1 (C26) + 2 H+ in the er. IPS phospholipase C (EC 3.1.4.-), encoded by A0A1D8PT33. PMID 11006294, 18296751. model.S(602,512) curated (PR #222)
- H2O + inositol-P-ceramide B' (C24) => 1D-myo-inositol 1-phosphate + ceramide-2' (C24) + 2 H+ in the er. IPS phospholipase C (EC 3.1.4.-), encoded by A0A1D8PT33. PMID 11006294, 18296751. model.S(602,513) curated (PR #222)
- H2O + inositol-P-ceramide B' (C26) => 1D-myo-inositol 1-phosphate + ceramide-2' (C26) + 2 H+ in the er. IPS phospholipase C (EC 3.1.4.-), encoded by A0A1D8PT33. PMID 11006294, 18296751. model.S(602,514) curated (PR #222)
- H2O + inositol-P-ceramide B (C24) => 1D-myo-inositol 1-phosphate + ceramide-2 (C24) + 2 H+ in the er. IPS phospholipase C (EC 3.1.4.-), encoded by A0A1D8PT33. PMID 11006294, 18296751. model.S(602,515) curated (PR #222)
- H2O + inositol-P-ceramide B (C26) => 1D-myo-inositol 1-phosphate + ceramide-2 (C26) + 2 H+ in the er. IPS phospholipase C (EC 3.1.4.-), encoded by A0A1D8PT33. PMID 11006294, 18296751. model.S(602,516) curated (PR #222)
- H2O + inositol-P-ceramide C (C24) => 1D-myo-inositol 1-phosphate + ceramide-3 (C24) + 2 H+ in the er. IPS phospholipase C (EC 3.1.4.-), encoded by A0A1D8PT33. PMID 11006294, 18296751. model.S(602,517) curated (PR #222)
- H2O + inositol-P-ceramide C (C26) => 1D-myo-inositol 1-phosphate + ceramide-3 (C26) + 2 H+ in the er. IPS phospholipase C (EC 3.1.4.-), encoded by A0A1D8PT33. PMID 11006294, 18296751. model.S(602,518) curated (PR #222)
- H2O + inositol-P-ceramide D (C24) => 1D-myo-inositol 1-phosphate + ceramide-4 (C24) + 2 H+ in the er. IPS phospholipase C (EC 3.1.4.-), encoded by A0A1D8PT33. PMID 11006294, 18296751. model.S(602,519) curated (PR #222)
- H2O + inositol-P-ceramide D (C26) => 1D-myo-inositol 1-phosphate + ceramide-4 (C26) + 2 H+ in the er. IPS phospholipase C (EC 3.1.4.-), encoded by A0A1D8PT33. PMID 11006294, 18296751. model.S(602,520) curated (PR #222)
- H2O + NAD + 2-Propynal <=> 2 H+ + NADH + Propynoate in the cytosol. 2-Propyn-1-al:NAD+ oxidoreductase (EC 1.2.1.3), encoded by Q5AH20 or A0A1D8PC76. added after new annotation (PR #142)
- H2O + NAD + 3alpha,7alpha-Dihydroxy-5beta-cholestan-26-al <=> 2 H+ + NADH + 3alpha,7alpha-Dihydroxy-5beta-cholestanate in the cytosol. 3alpha,7alpha-Dihydroxy-5beta-cholestan-26-al:NAD+ oxidoreductase (EC 1.2.1.3), encoded by Q5AH20 or A0A1D8PC76. added after new annotation (PR #142)

Genes: A0A1D8PCJ0, Q59RQ2, Q5A0J3, Q5A668, Q5A0Z2, A0A1D8PT33, A0A1D8PJQ9, Q5A905, Q5A3L3, Q5AH20, A0A1D8PC76